One subsystem of KBase model GCF_000024565.1, a genome-scale metabolic model of Streptobacillus moniliformis DSM 12112: 18 reactions and 3 genes.
The model file names no subsystems; reactions are grouped by the subsystem or pathway that their identifiers have in BiGG, VMH, KEGG or MetaCyc, so a group may be only a fragment of its pathway.

1. L-Glutamate:tRNA(Glu) ligase (AMP-forming), EC 6.1.1.17, 6.1.1.24
   ATP + L-Glutamate + tRNA-Glu → PPi + AMP + H+ + L-Glutamyl-tRNA-Glu  (cytosol)
   Genes: gltX

2. Fe(II):oxygen oxidoreductase, EC 1.16.3.1
   O2 + 4 H+ + 4 Fe2+ ⇌ 2 H2O + 4 fe3  (cytosol)
   Genes: SMON_RS04215

3. Protoporphyrinogen-IX:oxygen oxidoreductase, EC 1.3.3.4
   6 H2O + 2 Protoporphyrin → 3 O2 + 2 ProtoporphyrinogenIX  (cytosol)

4. Coproporphyrinogen:oxygen oxidoreductase(decarboxylating), EC 1.3.3.3
   O2 + 2 H+ + CoproporphyrinogenIII ⇌ 2 H2O + 2 CO2 + ProtoporphyrinogenIX  (cytosol)
   Genes: hemW

5. protoheme ferro-lyase (protoporphyrin-forming), EC 4.99.1.1
   Protoporphyrin + Fe2+ → Heme + 2 H+  (cytosol)

6. Nicotinate-nucleotide:dimethylbenzimidazole phospho-D-ribosyltransferase, EC 2.4.2.21
   Nicotinate ribonucleotide + Dimethylbenzimidazole → H+ + Niacin + alpha-Ribazole 5'-phosphate  (cytosol)

7. alpha-ribazole 5-phosphate phosphatase, EC 3.1.3.73
   H2O + alpha-Ribazole 5'-phosphate → Phosphate + alpha-Ribazole  (cytosol)

8. Adenosylcobalamin 5'-phosphate synthase, EC 2.7.8.26
   alpha-Ribazole + Adenosylcobinamide-GDP → H+ + GMP + Calomide  (cytosol)

9. 5-aminolevulinate hydro-lyase (adding 5-aminolevulinate and cyclizing; porphobilinogen-forming), EC 4.2.1.24
   2 5-Aminolevulinate → 2 H2O + H+ + Porphobilinogen  (cytosol)

10. porphobilinogen:(4-[2-carboxyethyl]-3-[carboxymethyl]pyrrol-2-yl)methyltransferase (hydrolysing), EC 2.5.1.61, 4.3.1.8
   H2O + 4 Porphobilinogen → 4 NH3 + Hydroxymethylbilane  (cytosol)

11. Hydroxymethylbilane hydro-lyase(cyclizing), EC 4.2.1.75
   Hydroxymethylbilane → H2O + UroporphyrinogenIII  (cytosol)

12. Uroporphyrinogen-III carboxy-lyase, EC 4.1.1.37
   4 H+ + UroporphyrinogenIII → 4 CO2 + CoproporphyrinogenIII  (cytosol)

13. S-Adenosyl-L-methionine:uroporphyrin-III C-methyltransferase, EC 2.1.1.107
   2 S-Adenosyl-L-methionine + UroporphyrinogenIII → 2 S-Adenosyl-homocysteine + H+ + Precorrin 2  (cytosol)

14. S-Adenosyl-L-methionine:uroporphyrin-III C-methyltransferase, EC 1.3.1.76
   NAD + Precorrin 2 → NADH + 2 H+ + Sirohydrochlorin  (cytosol)

15. S-Adenosyl-L-methionine:uroporphyrin-III C-methyltransferase, EC 4.99.1.4
   Sirohydrochlorin + Fe2+ → 2 H+ + Siroheme  (cytosol)

16. ATP:cobinamide Cobeta-adenosyltransferase, EC 2.5.1.17
   ATP + H+ + Cobinamide → Triphosphate + Adenosyl cobinamide  (cytosol)

17. Adenosyl cobinamide kinase, EC 2.7.1.156
   ATP + Adenosyl cobinamide → ADP + H+ + Adenosyl cobinamide phosphate  (cytosol)

18. Adenosyl cobinamide phosphate guanyltransferase, EC 2.7.7.62
   GTP + Adenosyl cobinamide phosphate → PPi + H+ + Adenosylcobinamide-GDP  (cytosol)

Subsystem: Porphyrin and chlorophyll metabolism